Biosynthesis of secondary metabolites - Bacillus amyloliquefaciens TA208 (part 2 of 3)
KEGG pathway baz01110
Organism: Bacillus amyloliquefaciens TA208 (Prokaryotes > Bacteria > Bacilli > Bacillus)
The steps and any description are KEGG's general ones. This genome's genes are matched to them by orthology.

[Lysine biosynthesis, DAP aminotransferase pathway, aspartate => lysine (module M00527, partly present)]
4) (2S,4S)-4-Hydroxy-2,3,4,5-tetrahydrodipicolinate <=> 2,3,4,5-Tetrahydrodipicolinate. 2,3,4,5-Tetrahydrodipicolinate + NAD+ + H2O <=> (2S,4S)-4-Hydroxy-2,3,4,5-tetrahydrodipicolinate + NADH + H+ (R04198, EC 1.17.1.8). Catalysed by 4-hydroxy-tetrahydrodipicolinate reductase: dapB (BAMTA208_05725). Alternatively: 2,3,4,5-Tetrahydrodipicolinate + NADP+ + H2O <=> (2S,4S)-4-Hydroxy-2,3,4,5-tetrahydrodipicolinate + NADPH + H+ (R04199, EC 1.17.1.8). Catalysed by 4-hydroxy-tetrahydrodipicolinate reductase: dapB.
5) 2,3,4,5-Tetrahydrodipicolinate <=> LL-2,6-Diaminoheptanedioate. Reaction R07613. No gene is listed for this step.
6) LL-2,6-Diaminoheptanedioate <=> meso-2,6-Diaminoheptanedioate (R02735, EC 5.1.1.7). Catalysed by diaminopimelate epimerase: dapF (BAMTA208_16290).
7) meso-2,6-Diaminoheptanedioate <=> L-Lysine. meso-2,6-Diaminoheptanedioate <=> L-Lysine + CO2 (R00451, EC 4.1.1.20). Catalysed by diaminopimelate decarboxylase: lysA (BAMTA208_05275).

[Tryptophan biosynthesis, chorismate => tryptophan (module M00023, partly present)]
1) Chorismate <=> Anthranilate. Chorismate + Ammonia <=> Anthranilate + Pyruvate + H2O (R00985, EC 4.1.3.27). Catalysed by anthranilate synthase component I: trpE (BAMTA208_05625). Alternatively: Chorismate + L-Glutamine <=> Anthranilate + Pyruvate + L-Glutamate (R00986, EC 4.1.3.27). Catalysed by anthranilate synthase component I: trpE.
2) Anthranilate <=> N-(5-Phospho-D-ribosyl)anthranilate. N-(5-Phospho-D-ribosyl)anthranilate + Diphosphate <=> Anthranilate + 5-Phospho-alpha-D-ribose 1-diphosphate (R01073, EC 2.4.2.18). Catalysed by anthranilate phosphoribosyltransferase: trpD (BAMTA208_05630).
3) N-(5-Phospho-D-ribosyl)anthranilate <=> 1-(2-Carboxyphenylamino)-1-deoxy-D-ribulose 5-phosphate (R03509, EC 5.3.1.24). Catalysed by phosphoribosylanthranilate isomerase: trpF (BAMTA208_05640).
4) 1-(2-Carboxyphenylamino)-1-deoxy-D-ribulose 5-phosphate <=> Indoleglycerol phosphate. 1-(2-Carboxyphenylamino)-1-deoxy-D-ribulose 5-phosphate <=> Indoleglycerol phosphate + CO2 + H2O (R03508, EC 4.1.1.48). Catalysed by indole-3-glycerol phosphate synthase: trpC (BAMTA208_05635).
5) Indoleglycerol phosphate <=> L-Tryptophan. L-Serine + Indoleglycerol phosphate <=> L-Tryptophan + D-Glyceraldehyde 3-phosphate + H2O (R02722, EC 4.2.1.20). Catalysed by tryptophan synthase alpha chain: trpA (BAMTA208_05650); tryptophan synthase beta chain: trpB (BAMTA208_05645).

[Ornithine-ammonia cycle (module M00978, partly present)]
1) Ammonia <=> L-Glutamine. ATP + L-Glutamate + Ammonia <=> ADP + Orthophosphate + L-Glutamine (R00253, EC 6.3.1.2). Catalysed by glutamine synthetase: glnA (BAMTA208_08395).
2) L-Glutamine <=> Carbamoyl phosphate. 2 ATP + L-Glutamine + HCO3- + H2O <=> 2 ADP + Orthophosphate + L-Glutamate + Carbamoyl phosphate (R00575, EC 6.3.5.5). Catalysed by carbamoyl-phosphate synthase large subunit: pyrAB (BAMTA208_09395), carB (BAMTA208_11985); carbamoyl-phosphate synthase small subunit: pyrAA (BAMTA208_09400), carA (BAMTA208_11990).
3) Carbamoyl phosphate <=> L-Citrulline. Carbamoyl phosphate + L-Ornithine <=> Orthophosphate + L-Citrulline (R01398, EC 2.1.3.3). Catalysed by ornithine carbamoyltransferase: argF (BAMTA208_11980).
4) L-Citrulline <=> N-(L-Arginino)succinate. ATP + L-Citrulline + L-Aspartate <=> AMP + Diphosphate + N-(L-Arginino)succinate (R01954, EC 6.3.4.5). Catalysed by argininosuccinate synthase: argG (BAMTA208_14425).
5) N-(L-Arginino)succinate <=> L-Arginine. N-(L-Arginino)succinate <=> Fumarate + L-Arginine (R01086, EC 4.3.2.1). Catalysed by argininosuccinate lyase: argH (BAMTA208_14420).
6) L-Arginine <=> CO2 + Ammonia. Reaction R13308. No gene is listed for this step.

[Glyoxylate cycle (module M00012, partly present)]
1) Acetyl-CoA + Oxaloacetate <=> Citrate. Citrate + CoA <=> Acetyl-CoA + H2O + Oxaloacetate (R00351, EC 2.3.3.1, 2.3.3.5). Catalysed by citrate synthase: citA (BAMTA208_04415), prpC3 (BAMTA208_12375), citZ (BAMTA208_14315).
2) Citrate <=> cis-Aconitate. Citrate <=> cis-Aconitate + H2O (R01325, EC 4.2.1.3). Catalysed by aconitate hydratase: citB (BAMTA208_08085).
3) cis-Aconitate <=> Isocitrate. Isocitrate <=> cis-Aconitate + H2O (R01900, EC 4.2.1.3). Catalysed by aconitate hydratase: citB.
4) Isocitrate <=> Glyoxylate. Reaction R00479. No gene is listed for this step.
5) Acetyl-CoA + Glyoxylate => (S)-Malate. Reaction R00472 or R00473 then R10612. No gene is listed for this step.
6) (S)-Malate <=> Oxaloacetate. (S)-Malate + NAD+ <=> Oxaloacetate + NADH + H+ (R00342, EC 1.1.1.37). Catalysed by malate dehydrogenase: mdh (BAMTA208_14305).

[Phenylalanine biosynthesis, chorismate => phenylpyruvate => phenylalanine (module M00024, partly present)]
1) Chorismate <=> Prephenate (R01715, EC 5.4.99.5). Catalysed by chorismate mutase: aroH (BAMTA208_05620); chorismate mutase: yszB (BAMTA208_13690); 3-deoxy-7-phosphoheptulonate synthase / chorismate mutase: aroA.
2) Prephenate <=> Phenylpyruvate. Prephenate <=> Phenylpyruvate + H2O + CO2 (R01373, EC 4.2.1.51). Catalysed by prephenate dehydratase: pheA (BAMTA208_13685).
3) Phenylpyruvate <=> L-Phenylalanine. L-Phenylalanine + 2-Oxoglutarate <=> Phenylpyruvate + L-Glutamate (R00694, EC 2.6.1.1, 2.6.1.9). Catalysed by aspartate aminotransferase: aspB (BAMTA208_05785); histidinol-phosphate aminotransferase: hisC; aspartate aminotransferase: yhdR (BAMTA208_04465).

[Further reactions]
  3-Oxo-OPC8-CoA <=> OPC6-CoA. OPC6-CoA + Acetyl-CoA <=> CoA + 3-Oxo-OPC8-CoA (R07891, EC 2.3.1.16). Catalysed by acetyl-CoA acyltransferase: fadA (BAMTA208_16610).
  3-Oxo-OPC6-CoA <=> OPC4-CoA. OPC4-CoA + Acetyl-CoA <=> CoA + 3-Oxo-OPC6-CoA (R07895, EC 2.3.1.16). Catalysed by acetyl-CoA acyltransferase: fadA.
  3-Oxo-OPC4-CoA <=> (+)-7-Isojasmonic acid CoA. (+)-7-Isojasmonic acid CoA + Acetyl-CoA <=> CoA + 3-Oxo-OPC4-CoA (R07899, EC 2.3.1.16). Catalysed by acetyl-CoA acyltransferase: fadA.
  Geranylgeranyl diphosphate <=> Prephytoene diphosphate. 2 Geranylgeranyl diphosphate <=> Diphosphate + Prephytoene diphosphate (R02065, EC 2.5.1.32). Catalysed by 15-cis-phytoene synthase: yisP (BAMTA208_05070).
  Prephytoene diphosphate <=> 15-cis-Phytoene. Prephytoene diphosphate <=> Diphosphate + 15-cis-Phytoene (R04218, EC 2.5.1.32). Catalysed by 15-cis-phytoene synthase: yisP.
  Acetyl-CoA <=> Acetoacetyl-CoA. 2 Acetyl-CoA <=> CoA + Acetoacetyl-CoA (R00238, EC 2.3.1.16, 2.3.1.9). Catalysed by acetyl-CoA C-acetyltransferase: yhfS (BAMTA208_04850), mmgA (BAMTA208_12390); acetyl-CoA acyltransferase: fadA.
  trans-Anhydromevalonate 5-phosphate <=> Isopentenyl phosphate. trans-Anhydromevalonate 5-phosphate <=> Isopentenyl phosphate + CO2 (R12895, EC 4.1.1.126). Catalysed by flavin prenyltransferase: bsdB (BAMTA208_01635).
  Glycolate + Oxygen <=> Glyoxylate + Hydrogen peroxide (R00475, EC 1.1.3.15). Catalysed by glycolate dehydrogenase FAD-linked subunit: glcD (BAMTA208_14095); glycolate dehydrogenase iron-sulfur subunit: glcF (BAMTA208_14100).
  Hydrogen peroxide <=> Oxygen. 2 Hydrogen peroxide <=> Oxygen + 2 H2O (R00009, EC 1.11.1.6). Catalysed by catalase: katA (BAMTA208_04090), katX (BAMTA208_19600), katE (BAMTA208_19730).
  Glyoxylate + L-Glutamate <=> 2-Oxoglutarate + Glycine. Glycine + 2-Oxoglutarate <=> Glyoxylate + L-Glutamate (R00372, EC 2.6.1.-). Catalysed by 2-aminoadipate transaminase: BAMTA208_17360.
  Glycine <=> L-Serine. 5,10-Methylenetetrahydrofolate + Glycine + H2O <=> Tetrahydrofolate + L-Serine (R00945, EC 2.1.2.1). Catalysed by glycine hydroxymethyltransferase: glyA (BAMTA208_18690).
  Hydroxypyruvate <=> D-Glycerate. D-Glycerate + NAD+ <=> Hydroxypyruvate + NADH + H+ (R01388, EC 1.1.1.81). Catalysed by glyoxylate/hydroxypyruvate/2-ketogluconate reductase: yvcT (BAMTA208_17605).
  Hydroxypyruvate <=> D-Glycerate. D-Glycerate + NADP+ <=> Hydroxypyruvate + NADPH + H+ (R01392, EC 1.1.1.79, 1.1.1.81). Catalysed by glyoxylate/hydroxypyruvate/2-ketogluconate reductase: yvcT.
  Glycine <=> Ammonia. Glycine + Tetrahydrofolate + NAD+ <=> 5,10-Methylenetetrahydrofolate + Ammonia + CO2 + NADH + H+ (R01221, EC 1.4.1.27). Catalysed by glycine cleavage system P protein (glycine dehydrogenase) subunit 1: gcvPA (BAMTA208_12625); glycine cleavage system P protein (glycine dehydrogenase) subunit 2: gcvPB (BAMTA208_12620); dihydrolipoyl dehydrogenase: acoL (BAMTA208_03760), pdhD (BAMTA208_09840), lpdV (BAMTA208_12335); glycine cleavage system T protein (aminomethyltransferase): gcvT (BAMTA208_12630); glycine cleavage system H protein: yusH (BAMTA208_16595).
  4-Hydroxy-3-polyprenylbenzoate <=> 2-Polyprenylphenol. 2-Polyprenylphenol + CO2 <=> 4-Hydroxy-3-polyprenylbenzoate (R04985, EC 4.1.1.98). Catalysed by flavin prenyltransferase: bsdB.
  2-Methoxy-6-all-trans-polyprenyl-1,4-benzoquinol <=> 5-Methoxy-2-methyl-3-(all-trans-polyprenyl)benzene-1,4-diol. S-Adenosyl-L-methionine + 2-Methoxy-6-all-trans-polyprenyl-1,4-benzoquinol <=> S-Adenosyl-L-homocysteine + 5-Methoxy-2-methyl-3-(all-trans-polyprenyl)benzene-1,4-diol (R09737, EC 2.1.1.201). Catalysed by demethylmenaquinone methyltransferase / 2-methoxy-6-polyprenyl-1,4-benzoquinol methylase: menH.
  D-Fructose 6-phosphate <=> D-Mannose 6-phosphate. D-Mannose 6-phosphate <=> D-Fructose 6-phosphate (R00772, EC 5.3.1.8). Catalysed by mannose-6-phosphate isomerase: manA (BAMTA208_13290), yvyI (BAMTA208_18105), ydhS (BAMTA208_19590).
  Anthraniloyl-CoA <=> 2-Methylquinolin-4-ol. Anthraniloyl-CoA + 2 Malonyl-CoA <=> 2-Methylquinolin-4-ol + 3 CO2 + 3 CoA (R12049, EC 2.3.1.-). Catalysed by acyl carrier protein: acpA (BAMTA208_09185).
  Indoleglycerol phosphate <=> Indole. Indoleglycerol phosphate <=> Indole + D-Glyceraldehyde 3-phosphate (R02340, EC 4.2.1.20). Catalysed by tryptophan synthase alpha chain: trpA; tryptophan synthase beta chain: trpB.
  L-Methionine <=> S-Adenosyl-L-methionine. Orthophosphate + Diphosphate + S-Adenosyl-L-methionine <=> ATP + L-Methionine + H2O (R00177, EC 2.5.1.6). Catalysed by S-adenosylmethionine synthetase: metK (BAMTA208_14965).
  L-4-Hydroxyphenylglycine + L-Arginine + L-Serine <=> Nocardicin G. 5 ATP + 3 L-4-Hydroxyphenylglycine + L-Arginine + L-Serine + H2O <=> 5 AMP + 5 Diphosphate + Nocardicin G + L-4-Hydroxyphenylglycyl-L-arginine (R10880). Catalysed by MbtH protein: BAMTA208_15875.
  Fe-coproporphyrin III <=> Heme. Fe-coproporphyrin III + 2 Hydrogen peroxide <=> Heme + 2 CO2 + 4 H2O (R11522, EC 1.3.98.5). Catalysed by hydrogen peroxide-dependent heme synthase: ywfI (BAMTA208_19065).
  L-Arogenate <=> L-Phenylalanine. L-Arogenate <=> L-Phenylalanine + H2O + CO2 (R00691, EC 4.2.1.51). Catalysed by prephenate dehydratase: pheA.
  Cadaverine => N-Hydroxycadaverine. Cadaverine + FADH2 + Oxygen <=> N-Hydroxycadaverine + FAD + H2O (R13598, EC 1.14.13.-). Catalysed by putrescine/cadaverine/1,3-diaminopropane N-hydroxylase: BAMTA208_04610.
  trans,trans-Farnesyl diphosphate <=> di-trans,poly-cis-Undecaprenyl diphosphate. trans,trans-Farnesyl diphosphate + 8 Isopentenyl diphosphate <=> di-trans,poly-cis-Undecaprenyl diphosphate + 8 Diphosphate (R06447, EC 2.5.1.31). Catalysed by undecaprenyl diphosphate synthase: uppS (BAMTA208_08875).
  trans,trans-Farnesyl diphosphate <=> all-trans-Heptaprenyl diphosphate. trans,trans-Farnesyl diphosphate + 4 Isopentenyl diphosphate <=> all-trans-Heptaprenyl diphosphate + 4 Diphosphate (R09247, EC 2.5.1.30). Catalysed by heptaprenyl diphosphate synthase component 1: hepS (BAMTA208_05585); heptaprenyl diphosphate synthase component 2: hepT (BAMTA208_05595).
  Acyl-carrier protein + Malonyl-CoA <=> Malonyl-[acyl-carrier protein]. Malonyl-CoA + Acyl-carrier protein <=> CoA + Malonyl-[acyl-carrier protein] (R01626, EC 2.3.1.39). Catalysed by [acyl-carrier-protein] S-malonyltransferase: ituD (BAMTA208_07935), fabD (BAMTA208_09195).
  Acetyl-CoA <=> Malonyl-CoA. ATP + Acetyl-CoA + HCO3- <=> ADP + Orthophosphate + Malonyl-CoA (R00742, EC 6.4.1.2). Catalysed by acetyl-CoA carboxylase, biotin carboxylase subunit: yngHA (BAMTA208_07845), accC (BAMTA208_12520); acetyl-CoA carboxylase carboxyl transferase subunit alpha: accA (BAMTA208_14350); acetyl-CoA carboxylase carboxyl transferase subunit beta: accD (BAMTA208_14355); acetyl-CoA carboxylase biotin carboxyl carrier protein: BAMTA208_07850, accB (BAMTA208_12525).
  Acetaldehyde <=> Acetate. Acetaldehyde + NAD+ + H2O <=> Acetate + NADH + H+ (R00710, EC 1.2.1.3). Catalysed by aldehyde dehydrogenase (NAD+): dhaS (BAMTA208_07510), aldX (BAMTA208_20080).
  Acetate <=> Acetyl-CoA. ATP + Acetate + CoA <=> AMP + Diphosphate + Acetyl-CoA (R00235, EC 6.2.1.1). Catalysed by acetyl-CoA synthetase: ytcI (BAMTA208_14480), acsA (BAMTA208_14600).
  Propanoyl-CoA + Acetyl-CoA <=> 2-Methylacetoacetyl-CoA. Propanoyl-CoA + Acetyl-CoA <=> CoA + 2-Methylacetoacetyl-CoA (R00927, EC 2.3.1.16). Catalysed by acetyl-CoA acyltransferase: fadA.
  Malonyl-CoA <=> Dodecanoyl-[acyl-carrier protein]. Malonyl-CoA + Acetyl-CoA <=> Dodecanoyl-[acyl-carrier protein] (R11671). Catalysed by 3-oxoacyl-[acyl-carrier protein] reductase: ymfI (BAMTA208_08700), fabG (BAMTA208_09190), ytkK (BAMTA208_14410), yvaG (BAMTA208_17060); enoyl-[acyl-carrier protein] reductase I: fabI (BAMTA208_11740); [acyl-carrier-protein] S-malonyltransferase: ituD, fabD.
  L-Aspartate <=> Oxaloacetate. L-Aspartate + 2-Oxoglutarate <=> Oxaloacetate + L-Glutamate (R00355, EC 2.6.1.1). Catalysed by aspartate aminotransferase: aspB; aspartate aminotransferase: yhdR.
  Oxaloacetate <=> Phosphoenolpyruvate. ATP + Oxaloacetate <=> ADP + Phosphoenolpyruvate + CO2 (R00341, EC 4.1.1.49). Catalysed by phosphoenolpyruvate carboxykinase (ATP): pckA (BAMTA208_14975).
  Glycerone phosphate <=> sn-Glycerol 1-phosphate. sn-Glycerol 1-phosphate + NAD+ <=> Glycerone phosphate + NADH + H+ (R05679, EC 1.1.1.261). Catalysed by glycerol-1-phosphate dehydrogenase [NAD(P)+]: araM (BAMTA208_14130).
  sn-Glycerol 1-phosphate <=> Heptaprenylglyceryl phosphate. sn-Glycerol 1-phosphate + all-trans-Heptaprenyl diphosphate <=> Heptaprenylglyceryl phosphate + Diphosphate (R12699, EC 2.5.1.-). Catalysed by heptaprenylglyceryl phosphate synthase: pcrB (BAMTA208_03080).
  Heptaprenylglycerol <=> Diacetylheptaprenylglycerol. Heptaprenylglycerol + 2 Acetyl-CoA <=> Diacetylheptaprenylglycerol + 2 CoA (R12701, EC 2.3.1.-). Catalysed by heptaprenylglycerol acetyltransferase: yvoF (BAMTA208_17720).
  Glycerone phosphate <=> sn-Glycerol 1-phosphate. sn-Glycerol 1-phosphate + NADP+ <=> Glycerone phosphate + NADPH + H+ (R05680, EC 1.1.1.261). Catalysed by glycerol-1-phosphate dehydrogenase [NAD(P)+]: araM.
  Pyruvate <=> Phosphoenolpyruvate. ATP + Pyruvate <=> ADP + Phosphoenolpyruvate (R00200, EC 2.7.1.40). Catalysed by pyruvate kinase: pyk (BAMTA208_14340).
  Pyruvate <=> Acetyl-CoA. Pyruvate + CoA + NAD+ <=> Acetyl-CoA + CO2 + NADH + H+ (R00209, EC 1.2.1.104). Catalysed by pyruvate dehydrogenase E1 component subunit alpha: pdhA (BAMTA208_09855); pyruvate dehydrogenase E1 component subunit beta: pdhB (BAMTA208_09850); dihydrolipoyl dehydrogenase: acoL, pdhD, lpdV; pyruvate dehydrogenase E2 component (dihydrolipoyllysine-residue acetyltransferase): acoC (BAMTA208_03755), pdhC (BAMTA208_09845).
  4-Coumarate <=> 4-Hydroxystyrene. 4-Coumarate <=> 4-Hydroxystyrene + CO2 (R02952, EC 4.1.1.102). Catalysed by flavin prenyltransferase: bsdB.
  L-Tyrosine <=> 3-(4-Hydroxyphenyl)pyruvate. L-Tyrosine + 2-Oxoglutarate <=> 3-(4-Hydroxyphenyl)pyruvate + L-Glutamate (R00734, EC 2.6.1.1, 2.6.1.9). Catalysed by aspartate aminotransferase: aspB; histidinol-phosphate aminotransferase: hisC; aspartate aminotransferase: yhdR.
  Dimethylallyl diphosphate <=> tRNA containing 6-isopentenyladenosine. Dimethylallyl diphosphate + tRNA adenine <=> Diphosphate + tRNA containing 6-isopentenyladenosine (R01122, EC 2.5.1.75). Catalysed by tRNA dimethylallyltransferase: miaA (BAMTA208_08470).
  Dimethylallyl diphosphate <=> 1-Hydroxy-2-methyl-2-butenyl 4-diphosphate. Dimethylallyl diphosphate + 2 Oxidized ferredoxin + H2O <=> 1-Hydroxy-2-methyl-2-butenyl 4-diphosphate + 2 Reduced ferredoxin + 2 H+ (R08210, EC 1.17.7.4). Catalysed by 4-hydroxy-3-methylbut-2-en-1-yl diphosphate reductase: ispH.
  Menaquinone <=> Menaquinol. Menaquinone + H+ + NADH <=> Menaquinol + NAD+ (R02964, EC 1.6.5.2). Catalysed by NAD(P)H dehydrogenase (quinone): BAMTA208_03840; NAD(P)H dehydrogenase (quinone): yhcB (BAMTA208_04205).
  Isochorismate <=> (2S,3S)-2,3-Dihydro-2,3-dihydroxybenzoate. Isochorismate + H2O <=> (2S,3S)-2,3-Dihydro-2,3-dihydroxybenzoate + Pyruvate (R03037, EC 3.3.2.1). Catalysed by bifunctional isochorismate lyase / aryl carrier protein: dhbB (BAMTA208_15885).
  (2S,3S)-2,3-Dihydro-2,3-dihydroxybenzoate <=> 2,3-Dihydroxybenzoate. (2S,3S)-2,3-Dihydro-2,3-dihydroxybenzoate + NAD+ <=> 2,3-Dihydroxybenzoate + NADH + H+ (R01505, EC 1.3.1.28). Catalysed by 2,3-dihydro-2,3-dihydroxybenzoate dehydrogenase: dhbA (BAMTA208_15900).
  2,3-Dihydroxybenzoate <=> Enterochelin. 6 ATP + 3 2,3-Dihydroxybenzoate + 3 L-Serine <=> Enterochelin + 6 AMP + 6 Diphosphate (R07644, EC 6.3.2.14). Catalysed by bifunctional isochorismate lyase / aryl carrier protein: dhbB; 2,3-dihydroxybenzoate---[aryl-carrier protein] ligase: dhbE (BAMTA208_15890).
  Phylloquinol <=> Phylloquinone. Phylloquinone + NADH + H+ <=> Phylloquinol + NAD+ (R03816, EC 1.6.5.2). Catalysed by NAD(P)H dehydrogenase (quinone): BAMTA208_03840; NAD(P)H dehydrogenase (quinone): yhcB.
  (S)-2-Acetolactate <=> (R)-Acetoin. (S)-2-Acetolactate <=> (R)-Acetoin + CO2 (R02948, EC 4.1.1.5). Catalysed by acetolactate decarboxylase: alsD (BAMTA208_18235).
  L-Valine <=> 3-Methyl-2-oxobutanoic acid. L-Valine + H2O + NAD+ <=> 3-Methyl-2-oxobutanoic acid + Ammonia + NADH + H+ (R01434, EC 1.4.1.9). Catalysed by leucine dehydrogenase: bcd (BAMTA208_12345).
  L-Isoleucine <=> (S)-3-Methyl-2-oxopentanoic acid. L-Isoleucine + NAD+ + H2O <=> (S)-3-Methyl-2-oxopentanoic acid + Ammonia + NADH + H+ (R02196, EC 1.4.1.9). Catalysed by leucine dehydrogenase: bcd.
  2-Oxoglutarate <=> Succinyl-CoA. 2-Oxoglutarate + CoA + NAD+ <=> Succinyl-CoA + CO2 + NADH + H+ (R08549, EC 1.2.1.105). Catalysed by 2-oxoglutarate dehydrogenase E1 component: odhA (BAMTA208_07475); dihydrolipoyl dehydrogenase: acoL, pdhD, lpdV; 2-oxoglutarate dehydrogenase E2 component (dihydrolipoamide succinyltransferase): odhB (BAMTA208_07480).
  L-Glutamate <=> 2-Oxoglutarate. 2 L-Glutamate + NADP+ <=> L-Glutamine + 2-Oxoglutarate + NADPH + H+ (R00114, EC 1.4.1.13). Catalysed by glutamate synthase (NADPH) large chain: gltA (BAMTA208_07720); glutamate synthase (NADPH) small chain: gltB (BAMTA208_07725).
  L-Glutamate <=> L-Glutamyl 5-phosphate. ATP + L-Glutamate <=> ADP + L-Glutamyl 5-phosphate (R00239, EC 2.7.2.11). Catalysed by glutamate 5-kinase: proJ (BAMTA208_07710), proB (BAMTA208_10585).
  L-Glutamate <=> N-Acetyl-L-glutamate. Acetyl-CoA + L-Glutamate <=> CoA + N-Acetyl-L-glutamate (R00259, EC 2.3.1.1). Catalysed by glutamate N-acetyltransferase / amino-acid N-acetyltransferase: argJ (BAMTA208_12005).
  N-Acetyl-L-glutamate <=> N-Acetyl-L-glutamate 5-phosphate. ATP + N-Acetyl-L-glutamate <=> ADP + N-Acetyl-L-glutamate 5-phosphate (R02649, EC 2.7.2.8). Catalysed by acetylglutamate kinase: argB (BAMTA208_12000).
  Uroporphyrinogen I <=> Coproporphyrinogen I. Uroporphyrinogen I <=> Coproporphyrinogen I + 4 CO2 (R04972, EC 4.1.1.37). Catalysed by uroporphyrinogen decarboxylase: hemE.
  Coproporphyrinogen III <=> Coproporphyrin III. Coproporphyrinogen III + 3 Oxygen <=> Coproporphyrin III + 3 Hydrogen peroxide (R04178, EC 1.3.3.15). Catalysed by protoporphyrinogen/coproporphyrinogen III oxidase: hemY.
  Heme <=> Heme O. Heme + H2O + trans,trans-Farnesyl diphosphate <=> Heme O + Diphosphate (R07411, EC 2.5.1.141). Catalysed by heme o synthase: ctaB (BAMTA208_09715).
  Heme O <=> Heme A. Heme O + H2O + 2 Acceptor <=> Heme A + 2 Reduced acceptor (R07412, EC 1.17.99.9). Catalysed by heme a synthase: ctaA (BAMTA208_09720).
  Heme <=> 5-Oxo-delta-bilirubin. Heme + 5 Reduced acceptor + 4 Oxygen <=> 5-Oxo-delta-bilirubin + Fe2+ + Formaldehyde + 5 Acceptor + 4 H2O (R10468, EC 1.14.99.48). Catalysed by heme oxygenase (staphylobilin-producing): yetG (BAMTA208_03235).
  3-Phospho-D-glycerate <=> 3-Phospho-D-glyceroyl phosphate. ATP + 3-Phospho-D-glycerate <=> ADP + 3-Phospho-D-glyceroyl phosphate (R01512, EC 2.7.2.3). Catalysed by phosphoglycerate kinase: pgk (BAMTA208_17280).
  3-Phospho-D-glycerate <=> 3-Phosphonooxypyruvate. 3-Phospho-D-glycerate + NAD+ <=> 3-Phosphonooxypyruvate + NADH + H+ (R01513, EC 1.1.1.95). Catalysed by D-3-phosphoglycerate dehydrogenase / 2-oxoglutarate reductase: serA (BAMTA208_05420), yoaD (BAMTA208_07670).
  L-Serine <=> Pyruvate. L-Serine <=> Pyruvate + Ammonia (R00220, EC 4.3.1.17, 4.3.1.19). Catalysed by L-serine dehydratase: sdaAA (BAMTA208_09215), sdaAB (BAMTA208_09220); threonine dehydratase: ilvA (BAMTA208_07110).
  L-Serine <=> O-Phospho-L-serine. O-Phospho-L-serine + H2O <=> L-Serine + Orthophosphate (R00582, EC 3.1.3.3). Catalysed by phosphoserine phosphatase: ysaA (BAMTA208_14210).
  O-Phospho-L-serine <=> 3-Phosphonooxypyruvate. O-Phospho-L-serine + 2-Oxoglutarate <=> 3-Phosphonooxypyruvate + L-Glutamate (R04173, EC 2.6.1.52). Catalysed by phosphoserine aminotransferase: serC (BAMTA208_04710).
  L-Cystathionine <=> L-Cysteine. L-Cystathionine + H2O <=> L-Cysteine + Ammonia + 2-Oxobutanoate (R01001, EC 4.4.1.1). Catalysed by cystathionine gamma-lyase / homocysteine desulfhydrase: mccB (BAMTA208_13370).
  L-Cystathionine <=> L-Homocysteine. L-Cystathionine + H2O <=> L-Homocysteine + Ammonia + Pyruvate (R01286, EC 4.4.1.13). Catalysed by cysteine-S-conjugate beta-lyase: metC (BAMTA208_11625); cysteine-S-conjugate beta-lyase: patB (BAMTA208_15625).
  L-Homocysteine <=> L-Methionine. 5-Methyltetrahydrofolate + L-Homocysteine <=> Tetrahydrofolate + L-Methionine (R00946, EC 2.1.1.13). Catalysed by methionine synthase / methylenetetrahydrofolate reductase (NADH): yitJ (BAMTA208_05120).
  2-(2'-Methylthio)ethylmalic acid <=> 3-(2'-Methylthio)ethylmalic acid (R08620, EC 4.2.1.170). Catalysed by 3-isopropylmalate/(R)-2-methylmalate dehydratase large subunit: leuC.
  2-Oxo-5-methylthiopentanoic acid <=> Homomethionine. 2-Oxo-5-methylthiopentanoic acid + L-Amino acid <=> Homomethionine + 2-Oxo acid (R08622, EC 2.6.1.-). Catalysed by branched-chain amino acid aminotransferase: ybgE, ilvK.
  L-Homocysteine <=> L-Methionine. 5-Methyltetrahydropteroyltri-L-glutamate + L-Homocysteine <=> Tetrahydropteroyltri-L-glutamate + L-Methionine (R04405, EC 2.1.1.14). Catalysed by 5-methyltetrahydropteroyltriglutamate--homocysteine methyltransferase: metE (BAMTA208_10525).
  L-Homocysteine <=> L-Methionine. S-Methyl-L-methionine + L-Homocysteine <=> 2 L-Methionine (R11063, EC 2.1.1.10). Catalysed by homocysteine S-methyltransferase: mmuM (BAMTA208_01130).
  D-Glycerate <=> 2-Phospho-D-glycerate. D-Glycerate + ATP <=> 2-Phospho-D-glycerate + ADP (R08572, EC 2.7.1.165). Catalysed by glycerate 2-kinase: glxK (BAMTA208_00065).
  2-Phospho-D-glycerate <=> Phosphoenolpyruvate. 2-Phospho-D-glycerate <=> Phosphoenolpyruvate + H2O (R00658, EC 4.2.1.11). Catalysed by enolase 1/2/3: eno (BAMTA208_17265).
  2-Phospho-D-glycerate <=> 3-Phospho-D-glycerate (R01518, EC 5.4.2.12). Catalysed by 2,3-bisphosphoglycerate-independent phosphoglycerate mutase: pgm (BAMTA208_17270).
  Ammonia <=> L-Glutamine. L-Glutamine + H2O <=> L-Glutamate + Ammonia (R00256, EC 3.5.1.2, 6.3.5.5). Catalysed by glutaminase: glsA (BAMTA208_01140), glsB (BAMTA208_09740); carbamoyl-phosphate synthase large subunit: pyrAB, carB; carbamoyl-phosphate synthase small subunit: pyrAA, carA; phosphoribosylformylglycinamidine synthase subunit PurQ / glutaminase: purQ (BAMTA208_03005).
  L-Proline <=> (S)-1-Pyrroline-5-carboxylate. L-Proline + NAD+ <=> (S)-1-Pyrroline-5-carboxylate + NADH + H+ (R01248, EC 1.5.1.2). Catalysed by pyrroline-5-carboxylate reductase: proH (BAMTA208_07705), proI (BAMTA208_12190).
  L-Proline <=> (S)-1-Pyrroline-5-carboxylate. L-Proline + NADP+ <=> (S)-1-Pyrroline-5-carboxylate + NADPH + H+ (R01251, EC 1.5.1.2). Catalysed by pyrroline-5-carboxylate reductase: proH, proI.
  L-Proline <=> (S)-1-Pyrroline-5-carboxylate. L-Proline + Quinone <=> (S)-1-Pyrroline-5-carboxylate + Hydroquinone (R01253, EC 1.5.5.2). Catalysed by proline dehydrogenase: ycgM (BAMTA208_01470), fadM (BAMTA208_16625).
  ATP + Glycerol <=> ADP + sn-Glycerol 3-phosphate (R00847, EC 2.7.1.30). Catalysed by glycerol kinase: glpK (BAMTA208_04335).
  Links Glycerol and Glycerone. Glycerol + NAD+ <=> Glycerone + NADH + H+ (R01034, EC 1.1.1.6). Catalysed by glycerol dehydrogenase: gldA (BAMTA208_02585).
  Links D-Glyceraldehyde and D-Glycerate. D-Glyceraldehyde + NAD+ + H2O <=> D-Glycerate + NADH + H+ (R01752, EC 1.2.1.3). Catalysed by aldehyde dehydrogenase (NAD+): dhaS, aldX.
  Links Triacylglycerol and 1,2-Diacyl-sn-glycerol. Triacylglycerol + H2O <=> 1,2-Diacyl-sn-glycerol + Fatty acid (R02250, EC 3.1.1.3). Catalysed by triacylglycerol lipase: lip (BAMTA208_01250).
  CDP-diacylglycerol <=> Phosphatidylserine. CDP-diacylglycerol + L-Serine <=> CMP + Phosphatidylserine (R01800, EC 2.7.8.8). Catalysed by CDP-diacylglycerol---serine O-phosphatidyltransferase: pssA (BAMTA208_01090).
  Phosphatidylserine <=> Phosphatidylethanolamine. Phosphatidylserine <=> Phosphatidylethanolamine + CO2 (R02055, EC 4.1.1.65). Catalysed by phosphatidylserine decarboxylase: psd (BAMTA208_01100).
  Phosphatidate <=> CDP-diacylglycerol. CTP + Phosphatidate <=> Diphosphate + CDP-diacylglycerol (R01799, EC 2.7.7.41). Catalysed by phosphatidate cytidylyltransferase: cdsA (BAMTA208_08870).
  Phosphatidate <=> 1-Acyl-sn-glycerol 3-phosphate. Phosphatidate + CoA <=> 1-Acyl-sn-glycerol 3-phosphate + Acyl-CoA (R02241, EC 2.3.1.51). Catalysed by 1-acyl-sn-glycerol-3-phosphate acyltransferase: plsC (BAMTA208_04450), ypkP (BAMTA208_07095).
  1,2-Diacyl-sn-glycerol <=> Phosphatidate. ATP + 1,2-Diacyl-sn-glycerol <=> ADP + Phosphatidate (R02240, EC 2.7.1.107). Catalysed by diacylglycerol kinase (ATP): dgkB (BAMTA208_03140).
